Pathway: Biotin metabolism - Buchnera aphidicola USDA (Myzus persicae)
KEGG pathway bapu00780
Organism: Buchnera aphidicola USDA (Myzus persicae) (Prokaryotes > Bacteria > Enterobacteria > Buchnera)
Genes are placed on KEGG's reference pathway by orthology. The organism may not use every step.
Class: Metabolism > Metabolism of cofactors and vitamins

[Pimeloyl-ACP biosynthesis, BioC-BioH pathway, malonyl-ACP => pimeloyl-ACP (module M00572, partly present)]
1. Malonyl-[acyl-carrier protein] => Malonyl-[acp] methyl ester. Reaction R09543. No gene is listed for this step.
2. Malonyl-[acp] methyl ester => 3-Ketoglutaryl-[acp] methyl ester. Malonyl-[acp] methyl ester + Malonyl-[acyl-carrier protein] <=> 3-Ketoglutaryl-[acp] methyl ester + CO2 + Acyl-carrier protein (R10115, EC 2.3.1.41). Catalysed by 3-oxoacyl-[acyl-carrier-protein] synthase I: fabb (BUMPUSDA_CDS00502).
3. 3-Ketoglutaryl-[acp] methyl ester => 3-Hydroxyglutaryl-[acp] methyl ester. 3-Ketoglutaryl-[acp] methyl ester + NADPH + H+ <=> 3-Hydroxyglutaryl-[acp] methyl ester + NADP+ (R10116, EC 1.1.1.100). Catalysed by 3-oxoacyl-[acyl-carrier protein] reductase: fabg (BUMPUSDA_CDS00245).
4. 3-Hydroxyglutaryl-[acp] methyl ester => Enoylglutaryl-[acp] methyl ester. 3-Hydroxyglutaryl-[acp] methyl ester <=> Enoylglutaryl-[acp] methyl ester + H2O (R10117, EC 4.2.1.59). Catalysed by 3-hydroxyacyl-[acyl-carrier-protein] dehydratase: yaet (BUMPUSDA_CDS00356).
5. Enoylglutaryl-[acp] methyl ester => Glutaryl-[acp] methyl ester. Enoylglutaryl-[acp] methyl ester + NADPH + H+ <=> Glutaryl-[acp] methyl ester + NADP+ (R10118, EC 1.3.1.10). Catalysed by enoyl-[acyl-carrier protein] reductase I: fabi (BUMPUSDA_CDS00331).
6. Glutaryl-[acp] methyl ester => 3-Ketopimeloyl-[acp] methyl ester. Glutaryl-[acp] methyl ester + Malonyl-[acyl-carrier protein] <=> 3-Ketopimeloyl-[acp] methyl ester + CO2 + Acyl-carrier protein (R10119, EC 2.3.1.41). Catalysed by 3-oxoacyl-[acyl-carrier-protein] synthase I: fabb.
7. 3-Ketopimeloyl-[acp] methyl ester => 3-Hydroxypimeloyl-[acp] methyl ester. 3-Ketopimeloyl-[acp] methyl ester + NADPH + H+ <=> 3-Hydroxypimeloyl-[acp] methyl ester + NADP+ (R10120, EC 1.1.1.100). Catalysed by 3-oxoacyl-[acyl-carrier protein] reductase: fabg.
8. 3-Hydroxypimeloyl-[acp] methyl ester => Enoylpimeloyl-[acp] methyl ester. 3-Hydroxypimeloyl-[acp] methyl ester <=> Enoylpimeloyl-[acp] methyl ester + H2O (R10121, EC 4.2.1.59). Catalysed by 3-hydroxyacyl-[acyl-carrier-protein] dehydratase: yaet.
9. Enoylpimeloyl-[acp] methyl ester => Pimeloyl-[acyl-carrier protein] methyl ester. Enoylpimeloyl-[acp] methyl ester + NADPH + H+ <=> Pimeloyl-[acyl-carrier protein] methyl ester + NADP+ (R10122, EC 1.3.1.10). Catalysed by enoyl-[acyl-carrier protein] reductase I: fabi.
10. Pimeloyl-[acyl-carrier protein] methyl ester => Pimeloyl-[acyl-carrier protein]. Reaction R09725. No gene is listed for this step.

[Biotin biosynthesis, pimeloyl-ACP/CoA => biotin (module M00123, partly present)]
1. Pimeloyl-[acyl-carrier protein] => 8-Amino-7-oxononanoate. Reaction R10124. No gene is listed for this step.
2. New starting compound: Pimeloyl-CoA => 8-Amino-7-oxononanoate. Reaction R03210. No gene is listed for this step.
3. 8-Amino-7-oxononanoate => 7,8-Diaminononanoate. S-Adenosyl-L-methionine + 8-Amino-7-oxononanoate <=> S-Adenosyl-4-methylthio-2-oxobutanoate + 7,8-Diaminononanoate (R03231, EC 2.6.1.62). Catalysed by adenosylmethionine---8-amino-7-oxononanoate aminotransferase: bioa (BUMPUSDA_CDS00305).
4. 7,8-Diaminononanoate => Dethiobiotin. ATP + 7,8-Diaminononanoate + CO2 <=> ADP + Orthophosphate + Dethiobiotin (R03182, EC 6.3.3.3). Catalysed by dethiobiotin synthetase: biod (BUMPUSDA_CDS00307).
5. Dethiobiotin => Biotin. Dethiobiotin + Sulfur donor + 2 S-Adenosyl-L-methionine + 2 e- + 2 H+ <=> Biotin + 2 L-Methionine + 2 5'-Deoxyadenosine (R01078, EC 2.8.1.6). Catalysed by biotin synthase: biob (BUMPUSDA_CDS00306).

[Further reactions]
- 8-Amino-7-(carboxyamino)nonanoate => Dethiobiotin. 8-Amino-7-(carboxyamino)nonanoate + ATP <=> Dethiobiotin + ADP + Orthophosphate (R12934, EC 6.3.3.3). Catalysed by dethiobiotin synthetase: biod.
